One subsystem of EMBL GEMs Colibacter massiliensis Marseille P2911, a genome-scale metabolic model of Colibacter massiliensis Marseille P2911: 8 reactions and 5 genes.
The model file names no subsystems; reactions are grouped by the subsystem or pathway that their identifiers have in BiGG, VMH, KEGG or MetaCyc, so a group may be only a fragment of its pathway.

- Fumarate + H2O <=> L-Malate in the cytosol. Fumarase (EC 4.2.1.2), encoded by WP_075572127.1.
- L-Malate + NAD+ <=> H+ + NADH + Oxaloacetate in the cytosol. Malate dehydrogenase (EC 1.1.1.37), encoded by WP_075573168.1.
- Acetyl-CoA + H2O + Oxaloacetate => Citrate + CoA + H+ in the cytosol. Citrate synthase (EC 2.3.3.3), encoded by WP_075573111.1.
- Citrate <=> Isocitrate in the cytosol. Aconitase (EC 4.2.1.3), encoded by WP_075573112.1.
- Cis-Aconitate + H2O <=> Isocitrate in the cytosol. Aconitase (half-reaction B, Isocitrate hydro-lyase) (EC 4.2.1.3), encoded by WP_075573112.1.
- Isocitrate + NADP+ <=> 2-Oxoglutarate + CO2 + NADPH in the cytosol. Isocitrate dehydrogenase (NADP) (EC 1.1.1.42), no gene assigned.
- Citrate <=> Cis-Aconitate + H2O in the cytosol. Aconitase (half-reaction A, Citrate hydro-lyase) (EC 4.2.1.3), encoded by WP_075573112.1.
- FADH2 + Fumarate => FAD + Succinate in the cytosol. Succinate dehydrogenase (EC 1.3.5.1), encoded by WP_075573085.1.

Subsystem: Citric Acid Cycle